One subsystem of Skeletal Muscle ['T3(81360)'] (ACabbia/tissueModels-distance), a genome-scale metabolic model of an organism or community that the file does not name: 3 reactions.
The model file names no subsystems; reactions are grouped by the subsystem or pathway that their identifiers have in BiGG, VMH, KEGG or MetaCyc, so a group may be only a fragment of its pathway.

reaction | equation | compartment | EC | gene rule | PMID
R group to palmitate conversion | fatty acyl-CoA <-> 4 H+ + palmitoyl-CoA(4-) | mitochondrion | - | - | -
R group artificial flux (C16:1) | FADH2(2-) [mitochondrion] + 4 H+ [mitochondrion] + (E)-hexadec-2-enoyl-CoA(4-) [cytoplasm] -> fatty acyl-CoA [cytoplasm] + FAD [mitochondrion] | several | - | - | -
R group to palmitate conversion | fatty acyl-CoA <-> 4 H+ + palmitoyl-CoA(4-) | cytoplasm | - | - | -

Subsystem: R Group Synthesis